AGORA2 Streptococcus mutans SM6: Methionine and cysteine metabolism
Organism: Streptococcus mutans SM6
25 reactions and 33 genes.

1. O-Acetyl-L-homoserine acetate-lyase, EC 2.5.1.49
   O-Acetyl-L-homoserine + Reduced thioredoxin + thiosulfate(2-) ⇌ Acetate + H+ + L-homocysteine + Sulfite + Oxidized thioredoxin  (cytosol)
   Genes: SMU82_RS08140 or WP_002266809.1

2. cysteine synthase (Thiosulfate), EC 2.5.1.47
   O-Acetyl-L-serine + Reduced thioredoxin + thiosulfate(2-) ⇌ Acetate + L-cysteine + H+ + Sulfite + Oxidized thioredoxin  (cytosol)
   Genes: SMU82_RS07415

3. Cysteine Desulfhydrase, EC 4.4.1.1
   L-cysteine + H2O → Hydrogen sulfide + Ammonium + Pyruvate  (cytosol)
   Genes: SMU82_RS06075 or WP_032508131.1

4. O-acetylhomoserine (thiol)-lyase, EC 2.5.1.49
   O-Acetyl-L-homoserine + Hydrogen sulfide → Acetate + H+ + L-homocysteine  (cytosol)
   Genes: 857119.3.258.peg

5. Adenosylhomocysteinase, EC 3.3.1.1
   S-Adenosyl-L-homocysteine + H2O ⇌ Adenosine + L-homocysteine  (cytosol)
   Genes: SMU82_RS02555 or WP_002265790.1 or I6L88_RS00675

6. Cystathionine Beta-Synthase, EC 4.2.1.22
   L-homocysteine + L-serine → L-cystathionine + H2O  (cytosol)
   Genes: 857119.3.409_5.peg

7. cystathionine b-lyase, EC 4.4.1.8
   L-cystathionine + H2O → L-homocysteine + Ammonium + Pyruvate  (cytosol)
   Genes: 857119.3.675_18.peg

8. homocysteine S-methyltransferase, EC 2.1.1.10
   S-Adenosyl-L-methionine + L-homocysteine → S-Adenosyl-L-homocysteine + H+ + L-methionine  (cytosol)
   Genes: 857119.3.980.peg

9. Methyltransferase, EC 2.1.1.-
   5 Methyltetrahydropteroyltri L glutamate + S-Adenosyl-L-homocysteine + H+ ⇌ S-Adenosyl-L-methionine + Tetrahydropteroyltri L glutamate  (cytosol)
   Genes: WP_002296368.1 or SMU82_RS02410 or SMU82_RS06025

10. S-adenosyl-L-methionine:S-adenosyl-L-methionine 3-amino-3-carboxypropyltransferase
   3 S-Adenosyl-L-methionine ⇌ 3 5-Methylthioadenosine + 4 H+ + Nicotianamine  (cytosol)
   Genes: SMU82_RS07415

11. S-adenosylhomocysteine nucleosidase reversible, EC 3.2.2.9
   S-Adenosyl-L-homocysteine + H2O ⇌ Adenine + S-Ribosyl-L-homocysteine  (cytosol)
   Genes: SMU82_RS02815 and SMU82_RS02815

12. S-ribosylhomocysteine cleavage enzyme, EC 4.4.1.21
   S-Ribosyl-L-homocysteine → 4,5-dihydroxy-2,3-pentanedione + L-homocysteine  (cytosol)
   Genes: SMU82_RS07510

13. Homocysteine Methyltransferase, EC 2.1.1.10
   L-homocysteine + S-Methyl-L-methionine → H+ + 2 L-methionine  (cytosol)
   Genes: SMU82_RS04565 or WP_002351766.1

14. Methionine Adenosyltransferase, EC 2.5.1.6
   ATP + H2O + L-methionine → S-Adenosyl-L-methionine + phosphate + Diphosphate  (cytosol)
   Genes: SMU82_RS00175

15. L-methionine-S-oxide reductase, reversible, EC 1.8.4.13, 1.8.4.14
   L-Methionine Sulfoxide + Reduced thioredoxin ⇌ H2O + L-methionine + Oxidized thioredoxin  (cytosol)
   Genes: SMU82_RS02575

16. 5 methyltetrahydropteroyltriglutamate homocysteine S methyltransferase, EC 2.1.1.14
   5 Methyltetrahydropteroyltri L glutamate + L-homocysteine → L-methionine + Tetrahydropteroyltri L glutamate  (cytosol)
   Genes: 857119.3.1431_18.peg or 857119.3.686_18.peg

17. 3-sulfolactate bisulfite-lyase
   3-Sulfolactate ⇌ H+ + Pyruvate + Sulfite  (cytosol)
   Genes: WP_002264964.1 or SMU82_RS02655

18. O-succinylhomoserine lyase reversible, EC 4.2.99.9
   L-cysteine + O-Succinyl-L-homoserine ⇌ L-cystathionine + H+ + Succinate  (cytosol)
   Genes: SMU82_RS06765 or WP_002265957.1

19. cysteine synthase, EC 2.5.1.47
   O-Acetyl-L-serine + Hydrogen sulfide → Acetate + L-cysteine + H+  (cytosol)
   Genes: 857119.3.409_5.peg

20. O-Acetyl-L-homoserine succinate-lyase (adding cysteine), EC 2.5.1.48
   O-Acetyl-L-homoserine + L-cysteine → Acetate + L-cystathionine + H+  (cytosol)
   Genes: 857119.3.539.peg

21. O-succinylhomoserine lyase (H2S), irreversible, EC 4.2.99.9
   Hydrogen sulfide + O-Succinyl-L-homoserine → H+ + L-homocysteine + Succinate  (cytosol)
   Genes: SMU82_RS08140

22. homoserine O-succinyltransferase, EC 2.3.1.46
   L-homoserine + Succinyl-CoA → CoA + O-Succinyl-L-homoserine  (cytosol)
   Genes: 857119.3.668.peg

23. O-succinylhomoserine lyase (elimination)
   H2O + O-Succinyl-L-homoserine → 2-Oxobutanoate + H+ + Ammonium + Succinate  (cytosol)
   Genes: WP_002265957.1 or SMU82_RS06765

24. 3-Mercaptolactate:NAD+ Oxidoreductase, EC 1.1.1.27
   3-Mercaptolactate + NAD+ ⇌ H+ + 3-mercaptopyruvate + NADH  (cytosol)
   Genes: I6L88_RS03870 or SMU82_RS08400

25. Serine acetyltransferase (EC 2.3.1.30)
   Acetyl-CoA + L-serine → O-Acetyl-L-serine + CoA  (cytosol)
   Genes: 857119.3.1409_3.peg or 857119.3.733_1.peg

Genes: WP_002296368.1, SMU82_RS02410, SMU82_RS06025, SMU82_RS02555, WP_002265790.1, I6L88_RS00675, SMU82_RS02815, 857119.3.258.peg, SMU82_RS08140, WP_002266809.1, SMU82_RS07415, SMU82_RS06075, WP_032508131.1, 857119.3.409_5.peg, 857119.3.675_18.peg, 857119.3.980.peg, SMU82_RS04565, WP_002351766.1, 857119.3.668.peg, I6L88_RS03870, SMU82_RS08400, SMU82_RS00175, 857119.3.539.peg, SMU82_RS02575, 857119.3.1431_18.peg, 857119.3.686_18.peg, SMU82_RS07510, 857119.3.1409_3.peg, 857119.3.733_1.peg, SMU82_RS06765, WP_002265957.1, WP_002264964.1, SMU82_RS02655